Lactobacillus reuteri strain KLR4001 (Tjmoutinho/Lactobacillus): Pyruvate metabolism
Organism: Limosilactobacillus reuteri
8 reactions and 13 genes.
The model file names no subsystems; reactions are grouped by the subsystem or pathway that their identifiers have in BiGG, VMH, KEGG or MetaCyc, so a group may be only a fragment of its pathway.

1. (R)-Lactate:ferricytochrome-c 2-oxidoreductase, EC 1.1.2.4
   2 Cytochrome c3+ + D-Lactate <=> Pyruvate + 2 H+ + 2 Cytochrome c2+  (cytosol)
   Genes: 1598_._303_._peg_._1153 or 1598_._303_._peg_._1427 or 1598_._303_._peg_._793 or 1598_._303_._peg_._97

2. ATP:pyruvate,water phosphotransferase, EC 2.7.9.2
   H2O + ATP + Pyruvate => Phosphate + AMP + Phosphoenolpyruvate + 3 H+  (cytosol)
   Genes: 1598_._303_._peg_._862

3. (R)-Lactate:NAD+ oxidoreductase, EC 1.1.1.28
   NAD + D-Lactate <=> NADH + Pyruvate + H+  (cytosol)
   Genes: (1598_._303_._peg_._1153 or 1598_._303_._peg_._1427 or 1598_._303_._peg_._793 or 1598_._303_._peg_._97) or (1598_._303_._peg_._1153 or 1598_._303_._peg_._1427 or 1598_._303_._peg_._793 or 1598_._303_._peg_._97)

4. (S)-Lactate:ferricytochrome-c 2-oxidoreductase, EC 1.1.2.3
   2 Cytochrome c3+ + L-Lactate <=> Pyruvate + 2 H+ + 2 Cytochrome c2+  (cytosol)
   Genes: 1598_._303_._peg_._1345 or 1598_._303_._peg_._138 or 1598_._303_._peg_._1667 or 1598_._303_._peg_._1971

5. oxaloacetate carboxy-lyase (pyruvate-forming), EC 1.1.1.38, 1.1.1.40, 4.1.1.112
   Oxaloacetate + H+ => CO2 + Pyruvate  (cytosol)
   Genes: 1598_._303_._peg_._1674

6. (S)-malate:NAD+ oxidoreductase (decarboxylating), EC 1.1.1.38, 1.1.1.39
   NAD + L-Malate => NADH + CO2 + Pyruvate  (cytosol)
   Genes: 1598_._303_._peg_._1830

7. diphosphate:acetate phosphotransferase, EC 2.7.2.12
   PPi + Acetate <=> Phosphate + Acetylphosphate  (cytosol)
   Genes: 1598_._303_._peg_._694

8. (S)-lactate acetaldehyde-lyase (formate-forming), EC 4.1.2.36
   L-Lactate <=> Formate + Acetaldehyde  (cytosol)
   Genes: 1598_._303_._peg_._326

Genes: 1598_._303_._peg_._1153, 1598_._303_._peg_._1427, 1598_._303_._peg_._793, 1598_._303_._peg_._97, 1598_._303_._peg_._862, 1598_._303_._peg_._1674, 1598_._303_._peg_._1345, 1598_._303_._peg_._138, 1598_._303_._peg_._1667, 1598_._303_._peg_._1971, 1598_._303_._peg_._1830, 1598_._303_._peg_._694, 1598_._303_._peg_._326